AGORA2 Photobacterium sp SKA34: ROS detoxification
Organism: Photobacterium sp SKA34
3 reactions and 4 genes.
Reactions are grouped by the subsystem they have in other AGORA2 strains.

- 2 H+ + 2 superoxide → Hydrogen peroxide + O2 in the cytoplasm. Superoxide Dismutase (EC 1.15.1.1), encoded by Photobacterium_sp_SKA34__.RAST.CDS.1787 or Photobacterium_sp_SKA34__.RAST.CDS.1778.
- Hydrogen peroxide + Reduced thioredoxin → 2 H2O + Oxidized thioredoxin in the cytoplasm. hydrogen peroxide reductase (thioredoxin) (EC 1.11.1.7), encoded by Photobacterium_sp_SKA34__.RAST.CDS.229.
- 2 Hydrogen peroxide → 2 H2O + O2 in the cytoplasm. Hydrogen-Peroxide:Hydrogen-Peroxide Oxidoreductase Ec:1.11.1.6, encoded by Photobacterium_sp_SKA34__.RAST.CDS.4200.

Genes: Photobacterium_sp_SKA34__.RAST.CDS.1787, Photobacterium_sp_SKA34__.RAST.CDS.1778, Photobacterium_sp_SKA34__.RAST.CDS.229, Photobacterium_sp_SKA34__.RAST.CDS.4200